Organism: Escherichia coli (strain UTI89 / UPEC)
Category: Metabolite Pathway / Metabolic
Propagated by homology from SMP0641475

Summary:
Phospholipids are membrane components in E. coli. The major phospholipids of E. coli are phosphatidylethanolamine, phosphatidylglycerol, and cardiolipin. All phospholipids contain sn-glycerol-3-phosphate esterified with fatty acids at the sn-1 and sn-2 positions. The reaction starts from a glycerone phosphate (dihydroxyacetone phosphate) produced in glycolysis. The glycerone phosphate is transformed into an sn-glycerol 3-phosphate (glycerol 3 phosphate) by NADPH-driven glycerol-3-phosphate dehydrogenase. sn-Glycerol 3-phosphate is transformed to a 1-acyl-sn-glycerol 3-phosphate (lysophosphatidic acid). This can be achieved by an sn-glycerol-3-phosphate acyltransferase that interacts either with a long-chain acyl-CoA or with an acyl-[acp]. The 1-acyl-sn-glycerol 3-phosphate is transformed into a 1,2-diacyl-sn-glycerol 3-phosphate (phosphatidic acid) through a 1-acylglycerol-3-phosphate O-acyltransferase. This compound is then converted into a CPD-diacylglycerol through a CTP phosphatidate cytididyltransferase. CPD-diacylglycerol can be transformed either into an L-1-phosphatidylserine or an L-1-phosphatidylglycerol-phosphate through a phosphatidylserine synthase or a phosphatidylglycerophosphate synthase, respectively. The L-1-phosphatidylserine transforms into L-1-phosphatidylethanolamine through a phosphatidylserine decarboxylase. On the other hand, L-1-phosphatidylglycerol-phosphate gets transformed into an L-1-phosphatidyl-glycerol through a phosphatidylglycerophosphatase. These 2 products combine to produce a cardiolipin and an ethanolamine. The L-1 phosphatidyl-glycerol can also interact with cardiolipin synthase resulting in a glycerol and a cardiolipin.

References:
PMID 16585510

Pathway: Cardiolipin Biosynthesis CL(16:1(9Z)/16:1(9Z)/16:1(9Z)/14:0) (SMP0670342)